Pathway: Oxidative phosphorylation - Acidovorax carolinensis P3
KEGG pathway acis00190
Organism: Acidovorax carolinensis P3 (Prokaryotes > Bacteria > Betaproteobacteria > Acidovorax)
Derived from the reference map by orthology, which does not show that the pathway is active here.
Class: Metabolism > Energy metabolism

[Reactions]
  Succinate + Quinone => Fumarate + Hydroquinone. Quinone + Succinate <=> Hydroquinone + Fumarate (R02164, EC 1.3.5.1). Catalysed by succinate dehydrogenase flavoprotein subunit: CBP35_12210; succinate dehydrogenase iron-sulfur subunit: sdhB (CBP35_12215); succinate dehydrogenase membrane anchor subunit: CBP35_12205.
  Ubiquinone + NADH + H+ => Ubiquinol + NAD+. Ubiquinone + NADH + H+ + 4 H+ <=> Ubiquinol + NAD+ + 4 H+ (R11945, EC 7.1.1.2). Catalysed by NADH-quinone oxidoreductase subunit A: CBP35_05000; NADH-quinone oxidoreductase subunit B: CBP35_05005; NADH-quinone oxidoreductase subunit C: CBP35_05010; NADH-quinone oxidoreductase subunit D: CBP35_05015; NADH-quinone oxidoreductase subunit E: CBP35_05020; NADH-quinone oxidoreductase subunit F: CBP35_05025; NADH-quinone oxidoreductase subunit G: CBP35_05030; NADH-quinone oxidoreductase subunit H: CBP35_05035; NADH-quinone oxidoreductase subunit I: CBP35_05040; NADH-quinone oxidoreductase subunit J: CBP35_05045; NADH-quinone oxidoreductase subunit K: CBP35_05050; NADH-quinone oxidoreductase subunit L: CBP35_05055; NADH-quinone oxidoreductase subunit N: CBP35_05065.

[Other genes on the map]
  CBP35_03390: ubiquinol-cytochrome c reductase iron-sulfur subunit [K00411; EC 7.1.1.8]
  CBP35_03395: cytochrome b [K00412]
  CBP35_03400: cytochrome c1 [K00413]
  CBP35_14510: protoheme IX farnesyltransferase [K02257; EC 2.5.1.141]
  CBP35_16285: cytochrome o ubiquinol oxidase subunit IV [K02300]
  CBP35_02825: hypothetical protein [K02277; EC 7.1.1.9]
  CBP35_14535: cytochrome c oxidase subunit 3 [K02276; EC 7.1.1.9]
  CBP35_14550: cytochrome c oxidase subunit I [K02274; EC 7.1.1.9]
  CBP35_14555: cytochrome c oxidase subunit II [K02275; EC 7.1.1.9]
  CBP35_14515: heme A synthase [K02259; EC 1.17.99.9]
  CBP35_10745: cytochrome-c oxidase, cbb3-type subunit I [K00404; EC 7.1.1.9]
  CBP35_10740: cytochrome-c oxidase, cbb3-type subunit II [K00405]
  CBP35_10735: CcoQ/FixQ family Cbb3-type cytochrome c oxidase assembly chaperone [K00407]
  CBP35_10730: cytochrome-c oxidase, cbb3-type subunit III [K00406]
  CBP35_16280: cytochrome o ubiquinol oxidase subunit III [K02299]
  CBP35_16275: cytochrome o ubiquinol oxidase subunit I [K02298; EC 7.1.1.3]
  CBP35_03565: hypothetical protein [K08738]
  CBP35_04825: cytochrome C [K08738]
  CBP35_10815: cytochrome C' [K08738]
  CBP35_15055: cytochrome C [K08738]
  CBP35_17365: F0F1 ATP synthase subunit alpha [K02111; EC 7.1.2.2, 7.2.2.1]
  CBP35_17355: F0F1 ATP synthase subunit beta [K02112; EC 7.1.2.2, 7.2.2.1]
  CBP35_17360: F0F1 ATP synthase subunit gamma [K02115]
  CBP35_17370: F0F1 ATP synthase subunit delta [K02113]
  CBP35_17350: F0F1 ATP synthase subunit epsilon [K02114]
  CBP35_17385: F0F1 ATP synthase subunit A [K02108]
  CBP35_17375: F0F1 ATP synthase subunit B [K02109]
  CBP35_17380: F0F1 ATP synthase subunit C [K02110]
  CBP35_06305: inorganic pyrophosphatase [K01507; EC 3.6.1.1]
  CBP35_06050: polyphosphate kinase 1 [K00937; EC 2.7.4.1]
  CBP35_02830: polyphosphate kinase 2 [K22468; EC 2.7.4.34]
  CBP35_11245: polyphosphate kinase 2 [K22468; EC 2.7.4.34]

[Modules complete in this genome]
  Cytochrome c oxidase, cbb3-type (M00156)
  Cytochrome bc1 complex respiratory unit (M00151)
  Cytochrome c oxidase, prokaryotes (M00155)
  F-type ATPase, prokaryotes and chloroplasts (M00157)
